# Vitamin B6 metabolism - Yersinia pestis Nepal516 (biovar Antiqua)
KEGG pathway ypn00750
Organism: Yersinia pestis Nepal516 (biovar Antiqua) (Prokaryotes > Bacteria > Enterobacteria > Yersinia)
Projected from a reference pathway through KEGG orthologs, so not all of it need apply to this organism.
Class: Metabolism > Metabolism of cofactors and vitamins

Pyridoxal phosphate biosynthesis, erythrose-4P => pyridoxal-P (module M00124, complete in this genome)
1) D-Erythrose 4-phosphate <=> 4-Phospho-D-erythronate. D-Erythrose 4-phosphate + NAD+ + H2O <=> 4-Phospho-D-erythronate + NADH + H+ (R01825, EC 1.2.1.72). Catalysed by D-erythrose 4-phosphate dehydrogenase: YPN_3121.
2) 4-Phospho-D-erythronate <=> 2-Oxo-3-hydroxy-4-phosphobutanoate. 4-Phospho-D-erythronate + NAD+ <=> 2-Oxo-3-hydroxy-4-phosphobutanoate + NADH + H+ (R04210, EC 1.1.1.290). Catalysed by erythronate-4-phosphate dehydrogenase: YPN_2183.
3) 2-Oxo-3-hydroxy-4-phosphobutanoate <=> O-Phospho-4-hydroxy-L-threonine. O-Phospho-4-hydroxy-L-threonine + 2-Oxoglutarate <=> 2-Oxo-3-hydroxy-4-phosphobutanoate + L-Glutamate (R05085, EC 2.6.1.52). Catalysed by phosphoserine aminotransferase: YPN_2588.
4) O-Phospho-4-hydroxy-L-threonine => 2-Amino-3-oxo-4-phosphonooxybutyrate. O-Phospho-4-hydroxy-L-threonine + NAD+ <=> 2-Amino-3-oxo-4-phosphonooxybutyrate + NADH + H+ (R05681, EC 1.1.1.262). Catalysed by 4-hydroxythreonine-4-phosphate dehydrogenase: YPN_0367.
5) 2-Amino-3-oxo-4-phosphonooxybutyrate => 3-Amino-2-oxopropyl phosphate. 2-Amino-3-oxo-4-phosphonooxybutyrate <=> 3-Amino-2-oxopropyl phosphate + CO2 (R07406, EC 1.1.1.262). Catalysed by 4-hydroxythreonine-4-phosphate dehydrogenase: YPN_0367.
6) 3-Amino-2-oxopropyl phosphate => Pyridoxine phosphate. 3-Amino-2-oxopropyl phosphate + 1-Deoxy-D-xylulose 5-phosphate <=> Pyridoxine phosphate + Orthophosphate + 2 H2O (R05838, EC 2.6.99.2). Catalysed by pyridoxine 5-phosphate synthase: YPN_1209.
7) Pyridoxine phosphate => Pyridoxal phosphate. Pyridoxine phosphate + Oxygen <=> Hydrogen peroxide + Pyridoxal phosphate (R00278, EC 1.4.3.5). Catalysed by pyridoxamine 5'-phosphate oxidase: YPN_1827.

Further reactions
  O-Phospho-4-hydroxy-L-threonine => 4-Hydroxy-L-threonine. O-Phospho-4-hydroxy-L-threonine + H2O <=> 4-Hydroxy-L-threonine + Orthophosphate (R05086, EC 4.2.3.1). Catalysed by threonine synthase: YPN_0333.
  Pyridoxal => Pyridoxal phosphate. ATP + Pyridoxal <=> ADP + Pyridoxal phosphate (R00174, EC 2.7.1.35). Catalysed by pyridoxine kinase: YPN_1825.
  Pyridoxal phosphate => Pyridoxal. Pyridoxal phosphate + H2O <=> Pyridoxal + Orthophosphate (R00173, EC 3.1.3.74). Catalysed by pyridoxal phosphatase: YPN_2853; sugar-phosphatase / pyridoxal phosphatase: YPN_0135.
  Pyridoxine <=> Pyridoxal. Pyridoxine + Oxygen <=> Pyridoxal + Hydrogen peroxide (R01711, EC 1.4.3.5). Catalysed by pyridoxamine 5'-phosphate oxidase: YPN_1827.
  Pyridoxine => Pyridoxine phosphate. ATP + Pyridoxine <=> ADP + Pyridoxine phosphate (R01909, EC 2.7.1.35). Catalysed by pyridoxine kinase: YPN_1825.
  Pyridoxine phosphate => Pyridoxine. Pyridoxine + Orthophosphate <=> Pyridoxine phosphate + H2O (R01911, EC 3.1.3.74). Catalysed by sugar-phosphatase / pyridoxal phosphatase: YPN_0135.
  Pyridoxamine phosphate => Pyridoxal phosphate. Pyridoxamine phosphate + H2O + Oxygen <=> Pyridoxal phosphate + Ammonia + Hydrogen peroxide (R00277, EC 1.4.3.5). Catalysed by pyridoxamine 5'-phosphate oxidase: YPN_1827.
  Pyridoxamine <=> Pyridoxal. Pyridoxamine + H2O + Oxygen <=> Pyridoxal + Ammonia + Hydrogen peroxide (R01710, EC 1.4.3.5). Catalysed by pyridoxamine 5'-phosphate oxidase: YPN_1827.
  Pyridoxamine => Pyridoxamine phosphate. ATP + Pyridoxamine <=> ADP + Pyridoxamine phosphate (R02493, EC 2.7.1.35). Catalysed by pyridoxine kinase: YPN_1825.

Modules complete in this genome
  Pyridoxal phosphate biosynthesis, erythrose-4P => pyridoxal-P (M00124)
